One subsystem of bin_197 (David-Lee86/min-com-choc), a genome-scale metabolic model of an organism or community that the file does not name: 5 reactions and 3 genes.

- GTP + H2O → H+ + formate + 7,8-dihydroneopterin 3'-triphosphate in the cytosol. GTP 7,8-8,9-dihydrolase, encoded by bin_197_contig7_692934_693503_-.
- 7,8-dihydroneopterin 3'-triphosphate + H2O → H+ + 7,8-dihydroneopterin 3'-phosphate + diphosphate in the cytosol. Dihydroneopterin triphosphate pyrophosphatase, no gene assigned.
- 7,8-dihydroneopterin 3'-phosphate + H2O → D-erythro-7,8-dihydroneopterin + phosphate in the cytosol. Dihydroneopterin monophosphate dephosphorylase, no gene assigned.
- D-erythro-7,8-dihydroneopterin → glycolaldehyde + 6-(hydroxymethyl)-7,8-dihydropterin in the cytosol. 2-Amino-4-hydroxy-6-(D-erythro-1,2,3-trihydroxypropyl)-7,8-, encoded by bin_197_contig7_693998_694393_-.
- 6-(hydroxymethyl)-7,8-dihydropterin + ATP → H+ + (7,8-dihydropterin-6-yl)methyl diphosphate + AMP in the cytosol. ATP:2-amino-4-hydroxy-6-hydroxymethyl-7,8-dihydropteridine, encoded by (bin_197_contig7_692934_693503_-) or (bin_197_contig7_693496_694008_-).

Subsystem: 6-hydroxymethyl-dihydropterin diphosphate biosynthesis I